Cardiolipin Biosynthesis CL(18:0/20:2(11Z,14Z)/22:5(7Z,10Z,13Z,16Z,19Z)/18:2(9Z,12Z)) (SMP0213154)

Organism: Homo sapiens
Category: Metabolite Pathway / Metabolic

Summary:
Cardiolipin (CL) is an important component of the inner mitochondrial membrane where it constitutes about 20% of the total lipid composition. It is essential for the optimal function of numerous enzymes that are involved in mitochondrial energy metabolism (Wikipedia). Cardiolipin biosynthesis occurs mainly in the mitochondria, but there also exists an alternative synthesis route for CDP-diacylglycerol that takes place in the endoplasmic reticulum. This second route may supplement this pathway. All membrane-localized enzymes are coloured dark green in the image. First, dihydroxyacetone phosphate (or glycerone phosphate) from glycolysis is used by the cytosolic enzyme glycerol-3-phosphate dehydrogenase [NAD(+)] to synthesize sn-glycerol 3-phosphate. Second, the mitochondrial outer membrane enzyme glycerol-3-phosphate acyltransferase esterifies an acyl-group to the sn-1 position of sn-glycerol 3-phosphate to form 1-acyl-sn-glycerol 3-phosphate (lysophosphatidic acid or LPA). Third, the enzyme 1-acyl-sn-glycerol-3-phosphate acyltransferase converts LPA into phosphatidic acid (PA or 1,2-diacyl-sn-glycerol 3-phosphate) by esterifying an acyl-group to the sn-2 position of the glycerol backbone. PA is then transferred to the inner mitochondrial membrane to continue cardiolipin synthesis. Fourth, magnesium-dependent phosphatidate cytidylyltransferase catalyzes the conversion of PA into CDP-diacylglycerol. Fifth, CDP-diacylglycerol--glycerol-3-phosphate 3-phosphatidyltransferase synthesizes phosphatidylglycerophosphate (PGP). Sixth, phosphatidylglycerophosphatase and protein-tyrosine phosphatase dephosphorylates PGP to form phosphatidylglycerol (PG). Last, cardiolipin synthase catalyzes the synthesis of cardiolipin by transferring a phosphatidyl group from a second CDP-diacylglycerol to PG. It requires a divalent metal cation cofactor.

Proteins:
Glycerol-3-phosphate dehydrogenase [NAD(+)], cytoplasmic (GPD1, P21695); 1-Acyl-sn-glycerol-3-phosphate acyltransferase epsilon (AGPAT5, Q9NUQ2); Phosphatidate cytidylyltransferase 2 (CDS2, O95674); CDP-diacylglycerol--glycerol-3-phosphate 3-phosphatidyltransferase, mitochondrial (PGS1, Q32NB8); Phosphatidylglycerophosphatase and protein-tyrosine phosphatase 1 (PTPMT1, Q8WUK0); Cardiolipin synthase (CRLS1, Q9UJA2); Glycerol-3-phosphate acyltransferase

Genes in the diagram:
GPAM

Metabolites:
CDP-DG(22:5(7Z,10Z,13Z,16Z,19Z)/18:2(9Z,12Z)); Coenzyme A; Cytidine monophosphate; Cytidine triphosphate; Dihydroxyacetone phosphate; Eicosadienoyl-CoA; Glycerol 3-phosphate; Heptadecanoyl-CoA; Hydrogen Ion; LysoPA(18:0/0:0); NAD; NADH; PA(18:0/20:2(11Z,14Z)); PG(16:0/16:0); Phosphate; Pyrophosphate; Water

Reactions among these elements:
1. Dihydroxyacetone phosphate + NADH => Glycerol 3-phosphate + NAD; enzyme: Glycerol-3-phosphate dehydrogenase [NAD(+)], cytoplasmic (GPD1)
2. LysoPA(18:0/0:0) + Eicosadienoyl-CoA => Coenzyme A + PA(18:0/20:2(11Z,14Z)); enzyme: 1-Acyl-sn-glycerol-3-phosphate acyltransferase epsilon

References:
PMID 16678169, PMID 21173190, PMID 22409430, PMID 18238778, PMID 24549054, PMID 7772607, PMID 14702039, PMID 17974005